AGORA 1.03 Prevotella brevis ATCC 19188, a genome-scale metabolic model of Prevotella brevis ATCC 19188: subsystems with one or two reactions

- 2-Dehydro-3-deoxy-L-pentonate -> 2,5-Dioxopentanoate + H2O in the cytosol. 2-Dehydro-3-deoxy-L-arabinonate hydro-lyase, encoded by g.242253.CDS.2285 or g.242253.CDS.2097 or g.242253.CDS.1800.
- D-Galactarate -> 5-Dehydro-4-deoxy-D-glucarate + H2O in the cytosol. galactarate dehydratase (EC 4.2.1.42), encoded by g.242253.CDS.836 or g.242253.CDS.1382.
Subsystem: Ascorbate and aldarate metabolism

- 4-Aminobutanal + H2O + NAD+ -> 4-Aminobutanoate + 2 H+ + NADH in the cytosol. Aminobutyraldehyde Dehydrogenase (EC 1.2.1.-, 1.2.1.19, 1.2.1.3), encoded by g.242253.CDS.1332.
- L-aspartate(1-) + H+ -> beta-alanine + CO2 in the cytosol. Aspartate 1-Decarboxylase (EC 4.1.1.11, 4.1.1.15), encoded by g.242253.CDS.1988.
Subsystem: beta-Alanine metabolism

- (2-Aminoethyl)phosphonate + pyruvate -> L-alanine + Phosphonoacetaldehyde in the cytosol. 2 aminoethylphosphonate pyruvate transaminase, encoded by g.242253.CDS.236.
Subsystem: Phosphonate and phosphinate metabolism

- L-cysteinylglycine + H2O -> L-cysteine + Glycine in the cytosol. Alanyl Aminopeptidase (Cys-Gly) (EC 3.4.11.1, 3.4.11.2, 3.4.11.23), encoded by (g.242253.CDS.948 or g.242253.CDS.1057) or (g.242253.CDS.1654 or g.242253.CDS.388).
- 2 Reduced glutathione + NADP+ <-> Oxidized glutathione + H+ + NADPH in the cytosol. glutathione disulfide reductase, encoded by unknown gene.
Subsystem: Glutathione metabolism

- L-alanine + H+ + Pimeloyl-CoA <-> 8-Amino-7-oxononanoate + CO2 + CoA in the cytosol. 8-amino-7-oxononanoate synthase (EC 2.3.1.47), encoded by g.242253.CDS.2003.
- Biocytin + H2O -> Biotin + L-lysinium(1+) in the cytosol. Biotinidase (Biotin) (EC 3.5.1.12), encoded by g.242253.CDS.949.
Subsystem: Biotin metabolism

- ATP + butyrate <-> ADP + Butanoyl phosphate in the cytosol. Butyrate kinase, reversible (EC 2.7.2.7), encoded by g.242253.CDS.599.
- Butanoyl-CoA + phosphate <-> Butanoyl phosphate + CoA in the cytosol. Phosphate butyryltransferase (EC 2.3.1.19), encoded by g.242253.CDS.261.
Subsystem: Butanoate metabolism

- dTTP + D-Glucose 1-phosphate + H+ -> dTDP-glucose(2-) + Diphosphate in the cytosol. Glucose-1-Phosphate Thymidylyltransferase (EC 2.7.7.24), encoded by g.242253.CDS.1114.
- dTDP-glucose(2-) -> dTDP-4-dehydro-6-deoxy-alpha-D-glucose(2-) + H2O in the cytosol. DTDPglucose 4, 6-Dehydratase (EC 4.2.1.46), encoded by g.242253.CDS.1382 or g.242253.CDS.836.
Subsystem: Nucleotide sugar metabolism

- ATP + L-glutamate(1-) + tRNA (Glu) -> AMP + L-Glutamyl-tRNA(Glu) + Diphosphate in the cytosol. Glutamyl-tRNA synthetase (EC 6.1.1, 6.1.1.17, 6.1.1.24), encoded by g.242253.CDS.1383.
Subsystem: tRNA Charging

- ATP + D-glycerate -> D-Glycerate 2-phosphate + ADP + H+ in the cytosol. Glycerate Kinase (EC 2.7.1.165, 2.7.1.31), encoded by g.242253.CDS.101.
- 2-phosphonatoglycolate(3-) + H2O -> glycolate + phosphate in the cytosol. Phosphoglycolate Phosphatase (EC 3.1.3.18), encoded by g.242253.CDS.1631.
Subsystem: Glyoxylate and dicarboxylate metabolism

- GTP + H2O -> 7,8-dihydroneopterin 3-triphosphate(4-) + Formate + H+ in the cytosol. GTP Cyclohydrolase I (EC 3.5.4.16), encoded by g.242253.CDS.1429.
Subsystem: Tetrahydrobiopterin metabolism

- CO2 + H2O <-> H+ + Bicarbonate in the cytosol. Carboxylic Acid Dissociation, no gene assigned.
- H2O + triphosphate(5-) -> H+ + phosphate + Diphosphate in the cytosol. Inorganic Triphosphatase (EC 3.6.1.25), no gene assigned.
Subsystem: Miscellaneous

- Isopentenyl diphosphate <-> Dimethylallyl diphosphate in the cytosol. Isopentenyl-Diphosphate D-Isomerase (EC 5.3.3.2), encoded by g.242253.CDS.2176.
- ATP + (R)-mevalonate -> (R)-5-phosphonatomevalonate(3-) + ADP + H+ in the cytosol. Mevalonate Kinase (ATP) Cytosol, encoded by g.242253.CDS.222 or g.242253.CDS.438.
Subsystem: Squalene and cholesterol synthesis

- GT1b + H2O -> N-acetylneuraminate + GD1b in the cytosol. Sialidase, Cytosol (Neu2), encoded by g.242253.CDS.1466.
Subsystem: O-Glycan degradation

- H+ + Oxaloacetate -> CO2 + pyruvate in the cytosol. Oxaloacetate Decarboxylase (EC 1.1.1.38, 1.1.1.40, 4.1.1.3), encoded by g.242253.CDS.2580.
- ATP + D-glycerate -> 3-Phospho-D-glycerate + ADP + H+ in the cytosol. ATP:(R)-Glycerate 3-Phosphotransferase Ec:2.7.1.31, encoded by g.242253.CDS.101.
Subsystem: Unassigned

- H2O + Diphosphate -> H+ + 2 phosphate in the cytosol. Inorganic Diphosphatase (EC 3.6.1.1), encoded by g.242253.CDS.2065.
Subsystem: Oxidative phosphorylation

- NADP+ + Protein dithiol <-> H+ + NADPH + Protein disulfide in the cytosol. NADPH protein-disulfide oxidoreductase, encoded by g.242253.CDS.1432.
- H2O + Peptide-L-methionine + Oxidized thioredoxin <-> Peptide-L-methionine (R)-S-oxide + Reduced thioredoxin in the cytosol. Peptide-methionine thioredoxin-disulfide S-oxidoreductase, encoded by g.242253.CDS.2551.
Subsystem: Others

- ATP + Lipoate <-> lipoyl-AMP(1-) + Diphosphate in the cytosol. RE1944 (EC 2.7.7.63, 6.3.1.20), encoded by g.242253.CDS.717.
Subsystem: Lipoate metabolism

- H2O + Sedoheptulose 1,7-bisphosphate -> phosphate + Sedoheptulose 7-phosphate in the cytosol. Sedoheptulose 1,7-bisphosphate 1-phosphohydrolase, encoded by g.242253.CDS.2352.
Subsystem: Carbon fixation in photosynthetic organisms

- 2 H+ + 2 superoxide -> Hydrogen peroxide + O2 in the cytosol. Superoxide Dismutase (EC 1.15.1.1), encoded by g.242253.CDS.2362.
- Hydrogen peroxide + Reduced thioredoxin -> 2 H2O + Oxidized thioredoxin in the cytosol. hydrogen peroxide reductase (thioredoxin) (EC 1.11.1.15, 1.11.1.16), encoded by g.242253.CDS.621 or g.242253.CDS.1152.
Subsystem: ROS detoxification

- 3beta-hydroxyandrost-5-en-17-one 3-sulfate(1-) + H2O -> 3beta-hydroxyandrost-5-en-17-one + H+ + sulfate in the cytosol. Steryl-Sulfatase (EC 3.1.6.2), encoded by g.242253.CDS.1302 or g.242253.CDS.1764.
Subsystem: Steroid metabolism

- H+ + NADPH + Oxidized thioredoxin <-> NADP+ + Reduced thioredoxin in the cytosol. Thioredoxin reductase (EC 1.8.1.9), encoded by g.242253.CDS.2536.
Subsystem: Sulfur metabolism